A KEGG organism pathway
Organism: Paenibacillus polymyxa SQR-21 (Prokaryotes > Bacteria > Bacilli > Paenibacillus)
Projected from a reference pathway through KEGG orthologs, so not all of it need apply to this organism.

Reactions
  3-Oxohexanoyl-CoA <=> Butanoyl-CoA + Acetyl-CoA. Acetyl-CoA + Butanoyl-CoA <=> CoA + 3-Oxohexanoyl-CoA (R01177, EC 2.3.1.9). Catalysed by acetyl-CoA C-acetyltransferase: paaJ (PPSQR21_012360).
  Acetoacetyl-CoA <=> Acetyl-CoA. 2 Acetyl-CoA <=> CoA + Acetoacetyl-CoA (R00238, EC 2.3.1.9). Catalysed by acetyl-CoA C-acetyltransferase: paaJ.
  Hexadecanoic acid <=> Palmitoyl-CoA. ATP + Hexadecanoic acid + CoA <=> AMP + Palmitoyl-CoA + Diphosphate (R01280, EC 6.2.1.3). Catalysed by long-chain-fatty-acid---CoA ligase: caiC (PPSQR21_000780).
  Primary alcohol <=> Aldehyde. Primary alcohol + NAD+ <=> Aldehyde + NADH + H+ (R00623, EC 1.1.1.1). Catalysed by S-(hydroxymethyl)glutathione dehydrogenase / alcohol dehydrogenase: PPSQR21_050400; acetaldehyde dehydrogenase / alcohol dehydrogenase: PPSQR21_030310; alcohol dehydrogenase, propanol-preferring: adhP (PPSQR21_002870), PPSQR21_025320.
  Aldehyde <=> Fatty acid. Aldehyde + NAD+ + H2O <=> Fatty acid + NADH + H+ (R00631, EC 1.2.1.3). Catalysed by aldehyde dehydrogenase (NAD+): putA (PPSQR21_000790), PPSQR21_037100.
  Fatty acid => alpha-Hydroxy fatty acid. [Reduced NADPH---hemoprotein reductase] + Fatty acid + Oxygen <=> alpha-Hydroxy fatty acid + [Oxidized NADPH---hemoprotein reductase] + H2O (R04121, EC 1.14.14.1). Catalysed by cytochrome P450 / NADPH-cytochrome P450 reductase: cysJ (PPSQR21_035110).

Name of this pathway: Fatty acid degradation - Paenibacillus polymyxa SQR-21
KEGG pathway ppq00071
Class: Metabolism > Lipid metabolism

Modules complete in this genome
  beta-Oxidation, acyl-CoA synthesis (M00086)
